1138383.25 (emmamglass/ProbioticsAndWomensHealth): Arginine and proline metabolism
Organism: Mycobacterium paraintracellulare
33 reactions and 71 genes.
The model file names no subsystems; reactions are grouped by the subsystem or pathway that their identifiers have in BiGG, VMH, KEGG or MetaCyc, so a group may be only a fragment of its pathway.
Gene identifiers with a prefix, such as blag:BLTE_05160, appear to be sequence matches in KEGG and can belong to other species.

1. rxn05124 (rxn05124_c), EC 1.4.3.-, 1.4.3.M3
   gamma-L-Glutamylputrescine + H2O + O2 → gamma-glutamyl-gamma-butyraldehyde + NH3 + H2O2  (cytosol)
   Genes: blag:BLTE_05160

2. 5-Aminopentanoate:lipoate oxidoreductase (cyclizing) (rxn15368_c), EC 1.21.4.1
   (R)-Lipoic acid + 5-Aminopentanoate ⇌ D-Proline + Dihydrolipoate  (cytosol)
   Genes: mmm:W7S_11875 or mid:MIP_02964 or mia:OCU_03130 or mia:OCU_19040 or mchi:AN480_01685 or mit:OCO_24480 or myo:OEM_23020 or mir:OCQ_18110 or mia:OCU_18960 or mid:MIP_02634 or mit:OCO_18860 or mit:OCO_18780 or mit:OCO_18140 or myo:OEM_19510 or mdu:MDUV_00200 or mir:OCQ_50180 or mid:MIP_07514 or mid:MIP_02966 or myo:OEM_09330

3. D-Proline:oxygen oxidoreductase (deaminating) (rxn02071_c), EC 1.4.3.3
   O2 + D-Proline → 1-Pyrroline-2-carboxylate + H2O2  (cytosol)
   Genes: myo:OEM_24760

4. N-Acetylputrescine:oxygen (rxn31997_c), EC 1.4.3.4
   N-Acetylputrescine + H2O + O2 → NH3 + H2O2 + N4-Acetylaminobutanal  (cytosol)
   Genes: mid:MIP_01858 or mit:OCO_39080

5. N4-Acetylaminobutanal:NAD+ oxidoreductase (rxn33696_c), EC 1.2.1.3
   N4-Acetylaminobutanal + H2O + NAD ⇌ 4-Acetamidobutanoate + NADH + 2 H+  (cytosol)
   Genes: mchi:AN480_05245 or mft:XA26_02710 or mir:OCQ_12480 or mit:OCO_11800 or mid:MIP_02362 or rop:ROP_pROB01-04030 or mid:MIP_00227 or bxe:Bxe_A0172 or mit:OCO_06050 or mid:MIP_06222 or mir:OCQ_35100 or mit:OCO_19020 or mit:OCO_49740 or mid:MIP_07359 or mir:OCQ_51300

6. cis-4-Hydroxy-D-proline:oxygen oxidoreductase (deaminating) (rxn02946_c), EC 1.4.3.3
   cis-4-Hydroxy-D-proline + O2 → 1-Pyrroline-4-hydroxy-2-carboxylate + H2O2 + H+  (cytosol)
   Genes: myo:OEM_24760

7. L-erythro-4-Hydroxyglutamate:NAD+ oxidoreductase (rxn03424_c), EC 1.5.1.12, 1.5.99.8
   4-Hydroxy-L-glutamate + NADH + 2 H+ ⇌ L-4-Hydroxyglutamatesemialdehyde + H2O + NAD  (cytosol)
   Genes: mir:OCQ_12410 or dih:G7047_05075

8. L-erythro-4-Hydroxyglutamate:2-oxoglutarate aminotransferase (rxn32253_c), EC 2.6.1.1, 2.6.1.23
   (2S,4R)-2-amino-4-hydroxypentanedioate + 2-Oxoglutarate ⇌ (2R)-2-hydroxy-4-oxopentanedioate + L-Glutamate  (cytosol)
   Genes: dge:Dgeo_1627

9. L-Glutamate 5-semialdehyde:NAD+ oxidoreductase (rxn33820_c), EC 1.2.1.88, 1.5.1.12
   L-Glutamate5-semialdehyde + H2O + NAD ⇌ NADH + L-Glutamate + 2 H+  (cytosol)
   Genes: mir:OCQ_12410 or dih:G7047_05075

10. ATP-L-glutamate 5-phosphotransferase (rxn38123_c), EC 2.7.2.11
   ATP + L-Glutamate ⇌ L-Glutamyl 5-phosphate + ADP  (cytosol)
   Genes: mid:MIP_02532

11. Glutamate-5-Semialdehyde Dehydrogenase, Glyoxysome (rxn34567_c), EC 1.2.1.41
   NADPH + H+ + L-Glutamyl 5-phosphate → NADP + Phosphate + L-Glutamate5-semialdehyde  (cytosol)
   Genes: mmm:W7S_07675

12. 2-N-acetyl-L-ornithine:L-glutamate N-acetyltransferase (rxn38121_c), EC 2.3.1.35
   N-Acetylornithine + L-Glutamate ⇌ Ornithine + N-Acetyl-L-glutamate  (cytosol)
   Genes: mir:OCQ_30200

13. L-Ornithine Ammonia-Lyase (Cyclizing; L-Proline-Forming) (rxn00471_c), EC 4.3.1.12
   Ornithine → L-Proline + NH3  (cytosol)
   Genes: car:cauri_1343

14. Proline Racemase (rxn00933_c), EC 5.1.1.4
   L-Proline → D-Proline  (cytosol)
   Genes: hdi:HDIA_0807

15. 1-pyrroline-5-carboxylate reductase (rxn38909_c), EC 1.5.1.2
   NADP + L-Proline ⇌ NADPH + 2 H+ + 1-Pyrroline-5-carboxylate  (cytosol)
   Genes: mid:MIP_06890 or acij:JS278_00711

16. 1-pyrroline-5-carboxylate reductase (rxn38910_c), EC 1.5.1.2
   NAD + L-Proline ⇌ NADH + 2 H+ + 1-Pyrroline-5-carboxylate  (cytosol)
   Genes: mid:MIP_06890 or acij:JS278_00711

17. Carbamoyl-phosphate:L-ornithine carbamoyltransferase (rxn28051_c), EC 2.1.3.3
   Ornithine + Carbamoylphosphate → Phosphate + H+ + Citrulline  (cytosol)
   Genes: mir:OCQ_30170

18. ACETYLGLUTKIN-RXN (rxn30332_c), EC 2.7.2.8
   ATP + N-Acetyl-L-glutamate ⇌ n-acetylglutamyl-phosphate + ADP  (cytosol)
   Genes: mir:OCQ_30190

19. N-Acetyl-G-Glutamyl-Phosphate Reductase, Irreversible, Mitochondrial (rxn30339_c), EC 1.2.1.38
   NADPH + H+ + n-acetylglutamyl-phosphate ⇌ NADP + Phosphate + 2-Acetamido-5-oxopentanoate  (cytosol)
   Genes: mir:OCQ_30210

20. 2-N-acetyl-L-ornithine:2-oxoglutarate 5-aminotransferase (rxn30089_c), EC 2.6.1.11
   2-Oxoglutarate + N-Acetylornithine ⇌ 2-Acetamido-5-oxopentanoate + L-Glutamate  (cytosol)
   Genes: mir:OCQ_30180

21. Amino-Acid N-Acetyltransferase (rxn33610_c), EC 2.3.1.1
   Acetyl-CoA + L-Glutamate → CoA + H+ + N-Acetyl-L-glutamate  (cytosol)
   Genes: mir:OCQ_30200 or kal:KALB_932 or rpb:RPB_3736 or mir:OCQ_47340 or mmm:W7S_17340

22. 4-Guanidinobutanamide amidohydrolase (rxn38142_c), EC 3.5.1.4
   4-Guanidinobutanamide + H2O → 4-Guanidinobutanoate + NH3  (cytosol)
   Genes: mit:OCO_35770 or lagg:B0E33_10030 or mid:MIP_02836 or mid:MIP_01058 or mit:OCO_15150

23. ARGDC (rxn35371_c), EC 4.1.1.19
   L-Arginine + H+ ⇌ Agmatine + CO2  (cytosol)
   Genes: mid:MIP_02834 or mid:MIP_04875

24. Creatinine iminohydrolase (rxn02090_c), EC 3.5.4.1, 3.5.4.21
   Creatinine + H2O + H+ ⇌ N-Methylhydantoin + NH3  (cytosol)
   Genes: mit:OCO_21750 or sfa:Sfla_2548

25. putrescine:pyruvate aminotransferase (rxn14077_c), EC 2.6.1.-, 2.6.1.113, 2.6.1.29
   Pyruvate + Putrescine ⇌ L-Alanine + 4-Aminobutanal  (cytosol)
   Genes: rca:Rcas_1032

26. 4-Aminobutyraldehyde:NAD+ oxidoreductase (rxn33132_c), EC 1.2.1.3
   4-Aminobutanal + H2O + NADP ⇌ GABA + NADPH + 2 H+  (cytosol)
   Genes: mchi:AN480_05245 or mft:XA26_02710 or mir:OCQ_12480 or mit:OCO_11800 or mid:MIP_02362 or rop:ROP_pROB01-04030 or mid:MIP_00227 or bxe:Bxe_A0172 or mit:OCO_06050 or mid:MIP_06222 or mir:OCQ_35100 or mit:OCO_19020 or mit:OCO_49740 or mid:MIP_07359 or mir:OCQ_51300

27. 1-pyrroline dehydrogenase (rxn30209_c), EC 1.2.1.-, 1.2.1.19, 1.2.1.3
   H2O + NAD + 4-Aminobutanal ⇌ NADH + 2 H+ + GABA  (cytosol)
   Genes: mchi:AN480_05245 or mft:XA26_02710 or mir:OCQ_12480 or mit:OCO_11800 or mid:MIP_02362 or rop:ROP_pROB01-04030 or mid:MIP_00227 or bxe:Bxe_A0172 or mit:OCO_06050 or mid:MIP_06222 or mir:OCQ_35100 or mit:OCO_19020 or mit:OCO_49740 or mid:MIP_07359 or mir:OCQ_51300

28. HPROa (rxn30397_c), EC 1.5.1.2
   trans-4-Hydroxy-L-proline + NAD ⇌ 3-Hydroxy-L-1-pyrroline-5-carboxylate + NADH + 2 H+  (cytosol)
   Genes: mid:MIP_06890 or acij:JS278_00711

29. L-hydroxyproline dehydrogenase (NADP) (rxn30398_c), EC 1.5.1.2
   NADP + trans-4-Hydroxy-L-proline ⇌ NADPH + 2 H+ + 3-Hydroxy-L-1-pyrroline-5-carboxylate  (cytosol)
   Genes: mid:MIP_06890 or acij:JS278_00711

30. Urea-1-carboxylate amidohydrolase (rxn00002_c), EC 3.5.1.54
   Allophanate + H2O + 3 H+ → 2 CO2 + 2 NH3  (cytosol)
   Genes: acb:A1S_1269

31. Creatinine amidohydrolase (rxn01374_c), EC 3.5.2.10
   Creatinine + H2O ⇌ Creatine  (cytosol)
   Genes: simp:C6571_05115 or mid:MIP_06627

32. 1-Pyrroline-4-hydroxy-2-carboxylate aminohydrolase (decyclizing) (rxn01635_c), EC 3.5.4.22
   NH3 + 2,5-Dioxopentanoate → 1-Pyrroline-4-hydroxy-2-carboxylate + H2O + H+  (cytosol)
   Genes: bfm:BP422_18460

33. ARGININE-DEIMINASE-RXN (rxn33448_c), EC 3.5.3.6
   H2O + L-Arginine → NH3 + Citrulline  (cytosol)
   Genes: mit:OCO_09970